Starch and sucrose metabolism in Streptococcus agalactiae str Gottschalk 998A
Subsystem of AGORA2 Streptococcus agalactiae str Gottschalk 998A, a genome-scale metabolic model of Streptococcus agalactiae str Gottschalk 998A, version 2.01. It holds 19 reactions and 12 genes.

- H2O + Sucrose 6-phosphate => D-Fructose + D-Glucose 6-phosphate in the cytosol. beta-fructofuranosidase (EC 3.2.1.26), no gene assigned.
- ADP alpha-D-glucoside(2-) => ADP + Glycogen + H+ in the cytosol. glycogen synthase (ADPGlc) (EC 2.4.1.21), encoded by SAG0215_RS115455.
- Glycogen + phosphate => D-Glucose 1-phosphate in the cytosol. glycogen phosphorylase, encoded by SAG0215_RS116875 or glgP.
- 3-Phospho-D-glyceroyl phosphate + D-Glucose 1-phosphate => 3-Phospho-D-glycerate + Alpha-D-Glucose 1,6-bisphosphate in the cytosol. 3 phospho D glyceroyl phosphate alpha D glucose 1 phosphate 6 phosphotransferase, encoded by SAG0215_RS115735.
- 2 D-Glucose 1-phosphate + H+ => Alpha-D-Glucose 1,6-bisphosphate + D-glucose in the cytosol. D Glucose 1 phosphate D glucose 1 phosphate 6 phosphotransferase irreversible, encoded by WP_001062640.1.
- 2 Sucrose <=> 1F-beta-D-Fructosylsucrose + D-glucose in the cytosol. Sucrose:sucrose 1F-beta-D-fructosyltransferase, encoded by QOR44_RS01680 or SAG0215_RS118650.
- maltopentaose + phosphate <=> D-Glucose 1-phosphate + Maltotetraose in the cytosol. Maltodextrin phosphorylase (maltopentaose) (EC 2.4.1.1), encoded by glgP or SAG0215_RS116875.
- Maltohexaose + phosphate <=> D-Glucose 1-phosphate + maltopentaose in the cytosol. Maltodextrin phosphorylase (maltohexaose) (EC 2.4.1.1), encoded by glgP or SAG0215_RS116875.
- maltoheptaose + phosphate <=> D-Glucose 1-phosphate + Maltohexaose in the cytosol. Maltodextrin phosphorylase (maltoheptaose) (EC 2.4.1.1), encoded by SAG0215_RS116875 or glgP.
- Maltose + Maltohexaose => D-glucose + maltoheptaose in the cytosol. Amylomaltase (maltohexaose) (EC 2.4.1.25), encoded by SAG0215_RS116880.
- Maltose + maltopentaose => D-glucose + Maltohexaose in the cytosol. Amylomaltase (maltopentaose) (EC 2.4.1.25), encoded by SAG0215_RS116880.
- Maltose + Maltotetraose => D-glucose + maltopentaose in the cytosol. Amylomaltase (maltotetraose) (EC 2.4.1.25), encoded by SAG0215_RS116880.
- H2O + Maltose 6-phosphate => D-Glucose 6-phosphate + D-glucose in the cytosol. maltose-6-phosphate hydrolase (EC 3.2.1.122), no gene assigned.
- H2O + maltotriose => D-glucose + Maltose in the cytosol. Maltodextrin Glucosidase (Maltotriose) (EC 3.2.1.20), no gene assigned.
- Maltose + maltotriose => D-glucose + Maltotetraose in the cytosol. Amylomaltase (maltotriose) (EC 2.4.1.25), encoded by SAG0215_RS116880.
- Acetyl-CoA + Maltose <=> Acetyl-maltose + CoA in the cytosol. maltose O-acetyltransferase (EC 2.3.1.79), encoded by SAG0215_RS119830.
- 399 H2O + pullulan (n=1200 repeat units, alpha-1,4 and alph-1,6 bounds) => 400 maltotriose in the extracellular space. pullulane hydrolysis by alpha-1,6 pullulanase and alpha-amylase (EC 3.2.1.41), no gene assigned.
- H2O + alpha,alpha-Trehalose 6-phosphate => D-Glucose 6-phosphate + D-glucose in the cytosol. trehalose-6-phosphate hydrolase (EC 3.2.1.93), encoded by SAG0215_RS114600.
- H2O + Trehalose => 2 D-glucose in the cytosol. Alpha, Alpha-Trehalase (EC 3.2.1.28), encoded by SAG0215_RS116105 or WP_000966715.1.